Transport via vectoral CoA coupling in Pseudomonas aeruginosa PAO1
Subsystem of genome-scale metabolic model for Pseudomonas aeruginosa PAO1 (medeirosfilho1/Integration-paeruginosa), a genome-scale metabolic model of Pseudomonas aeruginosa PAO1. It holds 25 reactions and 6 genes.

reaction | equation | compartment | EC | gene rule | PMID
Glutarate:CoA ligase (ADP-forming) | ATP + CoA + Glutarate -> ADP + Phosphate + Glutaryl-CoA | cytosol | 6.2.1.6 | - | -
Fatty acid coA ligase (n-C100) import (periplasm to cytoplasm, irreversible) | ATP [cytosol] + CoA [cytosol] + H+ [periplasm] + Decanoate [periplasm] -> PPi [cytosol] + AMP [cytosol] + Decanoyl-CoA [cytosol] | several | 6.2.1.3 | (PA1617) or (atuH [PA2893]) or (fadD1 [PA3299]) or (fadD2 [PA3300]) or (PA3860) or (PA3924) | -
Fatty acid coA ligase (n-C120) import (periplasm to cytoplasm, irreversible) | ATP [cytosol] + CoA [cytosol] + H+ [periplasm] + ddca [periplasm] -> PPi [cytosol] + AMP [cytosol] + Lauroyl-CoA [cytosol] | several | 6.2.1.3 | (PA1617) or (atuH [PA2893]) or (fadD1 [PA3299]) or (fadD2 [PA3300]) or (PA3860) or (PA3924) | -
Fatty acid CoA ligase (n-C140) import (periplasm to cytoplasm, irreversible) | ATP [cytosol] + CoA [cytosol] + H+ [periplasm] + Myristic acid [periplasm] -> PPi [cytosol] + AMP [cytosol] + Myristoyl-CoA [cytosol] | several | 6.2.1.3 | (PA1617) or (atuH [PA2893]) or (fadD1 [PA3299]) or (fadD2 [PA3300]) or (PA3860) or (PA3924) | -
Fatty acid coA ligase (n-C141) import (periplasm to cytoplasm, irreversible) | ATP [cytosol] + CoA [cytosol] + H+ [periplasm] + tetradecenoate [periplasm] -> PPi [cytosol] + AMP [cytosol] + Tetradecanoyl-7-enoyl-CoA [cytosol] | several | 6.2.1.3 | (PA1617) or (atuH [PA2893]) or (fadD1 [PA3299]) or (fadD2 [PA3300]) or (PA3860) or (PA3924) | -
Fatty acid coA ligase (n-C160) import (periplasm to cytoplasm, irreversible) | ATP [cytosol] + CoA [cytosol] + H+ [periplasm] + Palmitate [periplasm] -> PPi [cytosol] + AMP [cytosol] + Palmitoyl-CoA [cytosol] | several | 6.2.1.3 | (PA1617) or (atuH [PA2893]) or (fadD1 [PA3299]) or (fadD2 [PA3300]) or (PA3860) or (PA3924) | -
Fatty acid coA ligase (n-C161) import (periplasm to cytoplasm, irreversible) | ATP [cytosol] + CoA [cytosol] + H+ [periplasm] + hexadecenoate [periplasm] -> PPi [cytosol] + AMP [cytosol] + Hexadecenoyl-CoA [cytosol] | several | 6.2.1.3 | (PA1617) or (atuH [PA2893]) or (fadD1 [PA3299]) or (fadD2 [PA3300]) or (PA3860) or (PA3924) | -
Fatty acid coA ligase (octadecanoate) import (periplasm to cytoplasm, irreversible) | ATP [cytosol] + CoA [cytosol] + H+ [periplasm] + ocdca [periplasm] -> PPi [cytosol] + AMP [cytosol] + Octadecanoyl-CoA [cytosol] | several | 6.2.1.3 | (PA1617) or (atuH [PA2893]) or (fadD1 [PA3299]) or (fadD2 [PA3300]) or (PA3860) or (PA3924) | -
Fatty acid coA ligase (n-C181) import (periplasm to cytoplasm, irreversible) | ATP [cytosol] + CoA [cytosol] + H+ [periplasm] + octadecenoate [periplasm] -> PPi [cytosol] + AMP [cytosol] + Octadecenoyl-CoA [cytosol] | several | 6.2.1.3 | (PA1617) or (atuH [PA2893]) or (fadD1 [PA3299]) or (fadD2 [PA3300]) or (PA3860) or (PA3924) | -
Fatty acid coA ligase (n-C60) import (periplasm to cytoplasm, irreversible) | ATP [cytosol] + CoA [cytosol] + H+ [periplasm] + Hexanoate [periplasm] -> PPi [cytosol] + AMP [cytosol] + Hexanoyl-CoA [cytosol] | several | 6.2.1.3 | (PA1617) or (atuH [PA2893]) or (fadD1 [PA3299]) or (fadD2 [PA3300]) or (PA3860) or (PA3924) | -
Fatty acid coA ligase (n-C80) import (periplasm to cytoplasm, irreversible) | ATP [cytosol] + CoA [cytosol] + H+ [periplasm] + octanoate [periplasm] -> PPi [cytosol] + AMP [cytosol] + Octanoyl-CoA [cytosol] | several | 6.2.1.3 | (PA1617) or (atuH [PA2893]) or (fadD1 [PA3299]) or (fadD2 [PA3300]) or (PA3860) or (PA3924) | -
Fatty acid coA ligase (butenoate) import (periplasm to cytoplasm, irreversible) | ATP [cytosol] + CoA [cytosol] + H+ [periplasm] + 2-Butenoate [periplasm] -> PPi [cytosol] + AMP [cytosol] + Crotonyl-CoA [cytosol] | several | - | (PA1617) or (atuH [PA2893]) or (fadD1 [PA3299]) or (fadD2 [PA3300]) or (PA3860) or (PA3924) | -
Fatty acid coA ligase (3-oxohexanoate) import (periplasm to cytoplasm, irreversible) | ATP [cytosol] + CoA [cytosol] + H+ [periplasm] + 3-Oxohexanoate [periplasm] -> PPi [cytosol] + AMP [cytosol] + 3-Oxohexanoyl-CoA [cytosol] | several | - | (PA1617) or (atuH [PA2893]) or (fadD1 [PA3299]) or (fadD2 [PA3300]) or (PA3860) or (PA3924) | -
Fatty acid coA ligase (3-oxododecanoate) import (periplasm to cytoplasm, irreversible) | ATP [cytosol] + CoA [cytosol] + H+ [periplasm] + 3-Oxododecanoate [periplasm] -> PPi [cytosol] + AMP [cytosol] + 3-Oxododecanoyl-CoA [cytosol] | several | - | (PA1617) or (atuH [PA2893]) or (fadD1 [PA3299]) or (fadD2 [PA3300]) or (PA3860) or (PA3924) | -
Fatty acid coA ligase ((S)-3-Hydroxybutanoate) import (periplasm to cytoplasm, irreversible) | ATP [cytosol] + CoA [cytosol] + H+ [periplasm] + (S)-3-Hydroxybutanoate [periplasm] -> PPi [cytosol] + AMP [cytosol] + (S)-3-Hydroxybutyryl-CoA [cytosol] | several | - | (PA1617) or (atuH [PA2893]) or (fadD1 [PA3299]) or (fadD2 [PA3300]) or (PA3860) or (PA3924) | -
Fatty acid coA ligase (2-Methylpropanoate) import (periplasm to cytoplasm, irreversible) | ATP [cytosol] + CoA [cytosol] + H+ [periplasm] + Isobutyrate [periplasm] -> PPi [cytosol] + AMP [cytosol] + Isobutyryl-CoA [cytosol] | several | - | (PA1617) or (atuH [PA2893]) or (fadD1 [PA3299]) or (fadD2 [PA3300]) or (PA3860) or (PA3924) | -
12-Methyltridecanoate CoA ligase (AMP-forming) | ATP [cytosol] + CoA [cytosol] + H+ [cytosol] + 12-Methyltridecanoate [periplasm] -> PPi [cytosol] + AMP [cytosol] + 12-Methyltridecanoyl-CoA [cytosol] | several | - | (PA1617) or (atuH [PA2893]) or (fadD1 [PA3299]) or (fadD2 [PA3300]) or (PA3860) or (PA3924) | -
12-Methyltetradecanoate CoA ligase (AMP-forming) | ATP [cytosol] + CoA [cytosol] + H+ [cytosol] + 12-Methyltetradecanoate [periplasm] -> PPi [cytosol] + AMP [cytosol] + 12-Methyltetradecanoyl-CoA [cytosol] | several | - | (PA1617) or (atuH [PA2893]) or (fadD1 [PA3299]) or (fadD2 [PA3300]) or (PA3860) or (PA3924) | -
13-Methyltetradecanoate CoA ligase (AMP-forming) | ATP [cytosol] + CoA [cytosol] + H+ [cytosol] + 13-Methyltetradecanoate [periplasm] -> PPi [cytosol] + AMP [cytosol] + 13-Methyltetradecanoyl-CoA [cytosol] | several | - | (PA1617) or (atuH [PA2893]) or (fadD1 [PA3299]) or (fadD2 [PA3300]) or (PA3860) or (PA3924) | -
14-Methylpentadecanoate CoA ligase (AMP-forming) | ATP [cytosol] + CoA [cytosol] + H+ [cytosol] + 14-Methylpentadecanoate [periplasm] -> PPi [cytosol] + AMP [cytosol] + fa6coa [cytosol] | several | - | (PA1617) or (atuH [PA2893]) or (fadD1 [PA3299]) or (fadD2 [PA3300]) or (PA3860) or (PA3924) | -
14-Methylhexadecanoate CoA ligase (AMP-forming) | ATP [cytosol] + CoA [cytosol] + H+ [cytosol] + fa12 [periplasm] -> PPi [cytosol] + AMP [cytosol] + fa12coa [cytosol] | several | - | (PA1617) or (atuH [PA2893]) or (fadD1 [PA3299]) or (fadD2 [PA3300]) or (PA3860) or (PA3924) | -
14-Methylhexadecanoyl CoA degradation via beta oxidation | 6 H2O + 6 NAD + 6 CoA + 6 FAD + fa12coa -> 6 NADH + 6 Acetyl-CoA + 6 H+ + 2-Methylbutyryl-CoA + 6 FADH2 | cytosol | - | (PA1617) or (atuH [PA2893]) or (fadD1 [PA3299]) or (fadD2 [PA3300]) or (PA3860) or (PA3924) | -
15-Methylhexadecanoate CoA ligase (AMP-forming) | ATP [cytosol] + CoA [cytosol] + H+ [cytosol] + 15-Methylhexadecanoate [periplasm] -> PPi [cytosol] + AMP [cytosol] + 15-Methylhexadecanoyl-CoA [cytosol] | several | - | (PA1617) or (atuH [PA2893]) or (fadD1 [PA3299]) or (fadD2 [PA3300]) or (PA3860) or (PA3924) | -
Fatty acid coA ligase (3R-Hydroxydecanoate) import (periplasm to cytoplasm, irreversible) | ATP [cytosol] + CoA [cytosol] + H+ [periplasm] + (R)-3-hydroxydecanoate [periplasm] -> PPi [cytosol] + AMP [cytosol] + (R)-3-Hydroxydecanoyl-CoA [cytosol] | several | - | (PA1617) or (atuH [PA2893]) or (fadD1 [PA3299]) or (fadD2 [PA3300]) or (PA3860) or (PA3924) | -
Fatty acid coA ligase (methylsuccinate) import (periplasm to cytoplasm, irreversible) | ATP [cytosol] + CoA [cytosol] + H+ [periplasm] + 2-methylbutanedioate [periplasm] -> PPi [cytosol] + AMP [cytosol] + (2S)-Methylsuccinyl-CoA [cytosol] | several | - | (PA1617) or (atuH [PA2893]) or (fadD1 [PA3299]) or (fadD2 [PA3300]) or (PA3860) or (PA3924) | -

Genes: PA1617, atuH, fadD1, fadD2, PA3860, PA3924